Path2Models BMID000000140711: Cyanoamino acid metabolism
Organism: Salmonella typhimurium (strain SL1344)
10 reactions and 16 genes.
The model assigns no subsystems; reactions are grouped by the KEGG pathway of their KEGG reaction, so a group may be only a fragment of its pathway. Arrows are two-way because the pipeline did not curate directions.

reaction | equation | compartment | EC | gene rule | PMID
MNXR2619_i: 5,10-Methylenetetrahydrofolate:glycine hydroxymethyltransferase | (6R)-5,10-methylenetetrahydrofolate + H2O + glycine ⇌ L-serine + (6S)-5,6,7,8-tetrahydrofolate | intracellular | 2.1.2.1 | SL1344_2517 or SL1344_3031 or MetaCyc_GH9O_373_MONOMER or MetaCyc_GH9O_2587_MONOMER | -
MNXR41383_i: (5-Glutamyl)-peptide:amino-acid 5-glutamyltransferase | H2O + gamma-Glutamyl-beta-cyanoalanine ⇌ H(+) + 3-cyano-L-alaninate + L-glutamate | intracellular | 2.3.2.2 | SL1344_3517 | -
MNXR59575_i: gamma-Glutamyl-beta-aminopropiononitrile amidohydrolase | H2O + gamma-glutamyl-beta-aminopropiononitrile ⇌ β-aminopropionitrile + L-glutamate | intracellular | 2.3.2.2 | SL1344_3517 | -
MNXR22682_i: RXN-5341.c | H2O + linamarin ⇌ beta-D-glucose + 2-hydroxy-2-methylpropanenitrile | intracellular | 3.2.1.21 | SL1344_2144 | -
MNXR23958_i: RXN-9674.c | beta-D-glucose + (2R)-2-hydroxy-2-methylbutanenitrile ⇌ lotaustralin + H2O | intracellular | 3.2.1.21 | SL1344_2144 | -
MNXR12066_i: RXN-9588.c | H2O + dhurrin ⇌ beta-D-glucose + (S)-4-hydroxymandelonitrile | intracellular | 3.2.1.-, 3.2.1.21 | SL1344_2144 | -
MNXR8496_i: amygdalin beta-glucosidase | H2O + (R)-amygdalin ⇌ (R)-prunasin + D-glucopyranose | intracellular | 3.2.1.117, 3.2.1.21 | SL1344_2144 | -
MNXR8497_i: (R)-Prunasin beta-D-glucohydrolase | H2O + (R)-prunasin ⇌ mandelonitrile + D-glucopyranose | intracellular | 3.2.1.118, 3.2.1.21 | SL1344_2144 | -
MNXR844_i: L-aspartate:ammonia ligase (AMP-forming) | H(+) + diphosphate(3-) + AMP + L-asparagine zwitterion ⇌ NH4(+) + ATP + L-aspartate(1-) | intracellular | 6.3.1.1, 6.3.5.4 | SL1344_3844 or SL1344_0662 or SL1344_1229 or SL1344_3081 or SL1344_3563 or MetaCyc_GH9O_2859_MONOMER or MetaCyc_GH9O_4811_MONOMER | -
MNXR842_i: L-Asparagine amidohydrolase | NH4(+) + L-aspartate(1-) ⇌ L-asparagine zwitterion + H2O | intracellular | 3.5.1.1, 3.5.1.38, 3.5.5.4 | SL1344_1229 or SL1344_3081 or SL1344_3563 or SL1344_0662 or SL1344_3844 or MetaCyc_GH9O_2047_MONOMER or MetaCyc_GH9O_2647_MONOMER or MetaCyc_GH9O_3861_MONOMER | -